One subsystem of The Consensus Genome-Scale Metabolic Model of Yeast (hongzhonglu/digital_cell_course), a genome-scale metabolic model of Saccharomyces cerevisiae S288C: 19 reactions and 15 genes.

reaction | equation | compartment | EC | gene rule | PMID
acyl-CoA:sterol acyltransferase (oleoyl-CoA:ergosterol), ER membrane | oleoyl-CoA + ergosterol => CoA + ergosteryl oleate | endoplasmic reticulum membrane | 2.3.1.26 | ARE1 [YCR048W] or ARE2 [YNR019W] | 10672016
C-8 sterol isomerase | fecosterol => episterol | cytoplasm | 5.-.-.- | ERG2 [YMR202W] | -
C-5 sterol desaturase | episterol + H+ + NADPH + oxygen => ergosta-5,7,24(28)-trien-3beta-ol + 2 H2O + NADP(+) | cytoplasm | 1.14.19.20 | ERG3 [YLR056W] | -
C-3 sterol dehydrogenase | NADP(+) + zymosterol intermediate 1c => CO2 + NADPH + zymosterol intermediate 2 | cytoplasm | 1.1.1.170 | ERG26 [YGL001C] | 22194828
C-3 sterol keto reductase (zymosterol) | H+ + NADPH + zymosterol intermediate 2 => NADP(+) + zymosterol | cytoplasm | 1.1.1.270 | ERG27 [YLR100W] | -
cholestenol delta-isomerase, lumped reaction | oxygen + S-adenosyl-L-methionine + zymosterol => ergosta-5,7,22,24(28)-tetraen-3beta-ol + H+ + 2 H2O + S-adenosyl-L-homocysteine | cytoplasm | - | - | -
C-s24 sterol reductase | ergosta-5,7,22,24(28)-tetraen-3beta-ol + H+ + NADPH => ergosterol + NADP(+) | endoplasmic reticulum | 1.3.1.71 | ERG4 [YGL012W] | -
lanosterol synthase | (S)-2,3-epoxysqualene => lanosterol | cytoplasm | 5.4.99.7 | ERG7 [YHR072W] | -
cytochrome P450 lanosterol 14-alpha-demethylase (NADP) | 2 H+ + lanosterol + 3 NADPH + 3 oxygen => 4,4-dimethyl-5alpha-cholesta-8,14,24-trien-3beta-ol + formate + 4 H2O + 3 NADP(+) | cytoplasm | 1.14.13.70, 1.6.2.4 | ERG11 [YHR007C] and NCP1 [YHR042W] | 10622712
C-14 sterol reductase | 4,4-dimethyl-5alpha-cholesta-8,14,24-trien-3beta-ol + H+ + NADPH => 14-demethyllanosterol + NADP(+) | cytoplasm | 1.3.1.70 | ERG24 [YNL280C] | -
C-4 sterol methyl oxidase (4,4-dimethylzymosterol) | 14-demethyllanosterol [cytoplasm] + 5 H+ [cytoplasm] + 3 oxygen [cytoplasm] + 6 Ferrocytochrome b5 [endoplasmic reticulum membrane] => 4beta-methylzymosterol-4alpha-carboxylic acid [cytoplasm] + 4 H2O [cytoplasm] + 6 Ferricytochrome b5 [endoplasmic reticulum membrane] | several | 1.14.13.72 | ERG25 [YGR060W] | -
C-3 sterol dehydrogenase (4-methylzymosterol) | 4beta-methylzymosterol-4alpha-carboxylic acid + NAD => 3-dehydro-4-methylzymosterol + CO2 + NADH | cytoplasm | 1.1.1.170 | ERG26 [YGL001C] | -
C-3 sterol keto reductase (4-methylzymosterol) | 3-dehydro-4-methylzymosterol + H+ + NADPH => 4alpha-methylzymosterol + NADP(+) | cytoplasm | 1.1.1.270 | ERG27 [YLR100W] | -
C-4 methyl sterol oxidase | 4alpha-methylzymosterol + H+ + NADPH + oxygen => H2O + NADP(+) + zymosterol intermediate 1a | cytoplasm | 1.14.13.72 | ERG25 [YGR060W] | -
C-4 methyl sterol oxidase | H+ + NADPH + oxygen + zymosterol intermediate 1a => 2 H2O + NADP(+) + zymosterol intermediate 1b | cytoplasm | 1.14.13.72 | ERG25 [YGR060W] | -
C-4 methyl sterol oxidase | NADPH + oxygen + zymosterol intermediate 1b => H2O + NADP(+) + zymosterol intermediate 1c | cytoplasm | 1.14.13.72 | ERG25 [YGR060W] | 22194828
squalene epoxidase (NADP) | H+ + NADPH + oxygen + squalene => (S)-2,3-epoxysqualene + H2O + NADP(+) | endoplasmic reticulum | 1.14.14.17 | ERG1 [YGR175C] | 10622712
squalene synthase | 2 farnesyl diphosphate + H+ + NADPH => 2 diphosphate + NADP(+) + squalene | cytoplasm | 2.5.1.21 | ERG9 [YHR190W] | -
UDP-glucose:ergosterol glucosyltransferase | ergosterol + UDP-D-glucose => ergosterol 3-beta-D-glucoside + H+ + UDP | cytoplasm | 2.4.1.173 | ATG26 [YLR189C] | 10224056

Subsystem: Steroid biosynthesis